A KEGG organism pathway
Organism: Bacillus thuringiensis HD1011 (Prokaryotes > Bacteria > Bacilli > Bacillus)
Projected from a reference pathway through KEGG orthologs, so not all of it need apply to this organism.

Reaction sequence 1
1. GTP => 2,5-Diamino-6-(5-phospho-D-ribosylamino)pyrimidin-4(3H)-one. GTP + 4 H2O <=> Formate + 2,5-Diamino-6-(5-phospho-D-ribosylamino)pyrimidin-4(3H)-one + 2 Orthophosphate (R00425, EC 3.5.4.25). Catalysed by 3,4-dihydroxy 2-butanone 4-phosphate synthase / GTP cyclohydrolase II: ribA (BF38_5285).
2. 2,5-Diamino-6-(5-phospho-D-ribosylamino)pyrimidin-4(3H)-one => 5-Amino-6-(5'-phosphoribosylamino)uracil. 2,5-Diamino-6-(5-phospho-D-ribosylamino)pyrimidin-4(3H)-one + H2O <=> 5-Amino-6-(5'-phosphoribosylamino)uracil + Ammonia (R03459, EC 3.5.4.26). Catalysed by diaminohydroxyphosphoribosylaminopyrimidine deaminase / 5-amino-6-(5-phosphoribosylamino)uracil reductase: ribD (BF38_5283).
3. 5-Amino-6-(5'-phosphoribosylamino)uracil => 5-Amino-6-(5'-phospho-D-ribitylamino)uracil. 5-Amino-6-(5'-phospho-D-ribitylamino)uracil + NADP+ <=> 5-Amino-6-(5'-phosphoribosylamino)uracil + NADPH + H+ (R03458, EC 1.1.1.193). Catalysed by diaminohydroxyphosphoribosylaminopyrimidine deaminase / 5-amino-6-(5-phosphoribosylamino)uracil reductase: ribD.
4. 5-Amino-6-(5'-phospho-D-ribitylamino)uracil => 5-Amino-6-(1-D-ribitylamino)uracil. 5-Amino-6-(5'-phospho-D-ribitylamino)uracil + H2O <=> 5-Amino-6-(1-D-ribitylamino)uracil + Orthophosphate (R07280, EC 3.1.3.104). Catalysed by 5-amino-6-(5-phospho-D-ribitylamino)uracil phosphatase: BF38_2400.
5. New starting compound: D-Ribulose 5-phosphate => L-3,4-Dihydroxybutan-2-one 4-phosphate. D-Ribulose 5-phosphate <=> L-3,4-Dihydroxybutan-2-one 4-phosphate + Formate (R07281, EC 4.1.99.12). Catalysed by 3,4-dihydroxy 2-butanone 4-phosphate synthase / GTP cyclohydrolase II: ribA.
6. 5-Amino-6-(1-D-ribitylamino)uracil + L-3,4-Dihydroxybutan-2-one 4-phosphate => 6,7-Dimethyl-8-(D-ribityl)lumazine. 5-Amino-6-(1-D-ribitylamino)uracil + L-3,4-Dihydroxybutan-2-one 4-phosphate <=> 6,7-Dimethyl-8-(D-ribityl)lumazine + 2 H2O + Orthophosphate (R04457, EC 2.5.1.78). Catalysed by 6,7-dimethyl-8-ribityllumazine synthase: ribH (BF38_5286).
7. 6,7-Dimethyl-8-(D-ribityl)lumazine => Riboflavin. 2 6,7-Dimethyl-8-(D-ribityl)lumazine <=> Riboflavin + 5-Amino-6-(1-D-ribitylamino)uracil (R00066, EC 2.5.1.9). Catalysed by riboflavin synthase: ribE (BF38_5284).
8. Riboflavin => FMN. ATP + Riboflavin <=> ADP + FMN (R00549, EC 2.7.1.26). Catalysed by riboflavin kinase / FMN adenylyltransferase: ribF (BF38_4978).
9. FMN => FAD. ATP + FMN <=> Diphosphate + FAD (R00161, EC 2.7.7.2). Catalysed by riboflavin kinase / FMN adenylyltransferase: ribF.

Further reactions
* FMN => Reduced FMN. Reduced FMN + NADP+ <=> FMN + NADPH + H+ (R05706, EC 1.5.1.38). Catalysed by FMN reductase (NADPH): BF38_2839.
* Dimethylallyl diphosphate => Dimethylallyl phosphate. Dimethylallyl diphosphate + H2O <=> Dimethylallyl phosphate + Orthophosphate (R12896, EC 3.6.1.-). Catalysed by ADP-ribose diphosphatase: nudF (BF38_5268).
* Prenol => Dimethylallyl phosphate. Prenol + ATP <=> Dimethylallyl phosphate + ADP (R12897, EC 2.7.1.-). Catalysed by hydroxyethylthiazole kinase: thiM (BF38_1669).

This pathway is Riboflavin metabolism - Bacillus thuringiensis HD1011.
KEGG pathway btw00740
Class: Metabolism > Metabolism of cofactors and vitamins

Modules complete in this genome
* Riboflavin biosynthesis, plants and bacteria, GTP => riboflavin/FMN/FAD (M00125)
